AGORA2 Bacillus amyloliquefaciens Y2: Plant polysaccharide degradation
Organism: Bacillus amyloliquefaciens Y2
5 reactions and 5 genes.

1. arabinotriose arabinosidase, EC 3.2.1.55
   Arabinotriose + 2 H2O → 3 L-arabinose  (extracellular space)
   Genes: MUS_RS14590 or MUS_RS14485

2. a-galactosidase (melibiose), EC 3.2.1.22
   H2O + Melibiose → D-Galactose + D-glucose  (cytosol)
   Genes: MUS_RS15335

3. a-galactosidase (stachyose), EC 3.2.1.22
   H2O + Stachyose ⇌ D-Galactose + Raffinose  (cytosol)
   Genes: MUS_RS15335

4. Raffinose galactohydrolase, EC 3.2.1.22
   H2O + Raffinose → D-Galactose + Sucrose  (cytosol)
   Genes: MUS_RS15335

5. sucrose hydrolyzing enzyme, EC 3.2.1.26
   H2O + Sucrose → D-Fructose + D-glucose  (cytosol)
   Genes: MUS_RS17600 or MUS_RS01495

Genes: MUS_RS14590, MUS_RS14485, MUS_RS15335, MUS_RS17600, MUS_RS01495